Glucosinolate biosynthesis in an organism or community that the file does not name
Subsystem of 1496.5992.PATRIC.KEGGprot.bhi (csbl/cdifficile_diet_interactions), a genome-scale metabolic model of an organism or community that the file does not name. It holds 6 reactions and 1 gene.
The model file names no subsystems; reactions are grouped by the subsystem or pathway that their identifiers have in BiGG, VMH, KEGG or MetaCyc, so a group may be only a fragment of its pathway.
Identifiers like cdf:CD630_09900 are KEGG genes, often of other species, which seem to stand in for this genome's matching genes.

reaction | equation | compartment | EC | gene rule | PMID
rxn13975_c: 2-(2'-methylthio)ethylmalate hydroxymutase | 2-(2'-Methylthio)ethylmalate <=> 3-(2'-Methylthio)ethylmalate | cytosol | 5.4.4.- | cdf:CD630_09900 | -
rxn14156_c: 2-(3'-methylthio)heptylmalate hydroxymutase | 2-(7'-Methylthio)heptylmalate <=> 3-(7'-Methylthio)heptylmalate | cytosol | 5.4.4.- | cdf:CD630_09900 | -
rxn14059_c: 2-(3'-methylthio)butylmalate hydroxymutase | 2-(4'-Methylthio)butylmalate <=> 3-(4'-Methylthio)butylmalate | cytosol | 5.4.4.- | cdf:CD630_09900 | -
rxn14278_c: 2-(3'-methylthio)pentylmalate hydroxymutase | 2-(5'-Methylthio)pentylmalate <=> 3-(5'-Methylthio)pentylmalate | cytosol | 5.4.4.- | cdf:CD630_09900 | -
rxn13995_c: 2-(3'-methylthio)hexylmalate hydroxymutase | 2-(6'-Methylthio)hexylmalate <=> 3-(6'-Methylthio)hexylmalate | cytosol | 5.4.4.- | cdf:CD630_09900 | -
rxn14248_c: 2-(3'-methylthio)propylmalate hydroxymutase | 2-(3'-Methylthio)propylmalate <=> 3-(3'-Methylthio)propylmalate | cytosol | 5.4.4.- | cdf:CD630_09900 | -